filtered-Reactions.tbl (DriesClose/Validation-PaRMMoSaHN): UDP-N-acetylmuramoyl-pentapeptide biosynthesis I (meso-diaminopimelate containing)
Organism: an organism or community that the file does not name
8 reactions and 8 genes.

1. glutamate racemase (rxn00193_c0), EC 5.1.1.3
   L-Glutamate <-> D-Glutamate  (cytosol)
   Genes: OCPOBL_22020
   KEGG R00260; MetaNetX MNXR100288

2. UDP-N-acetylmuramoyl-L-alanine:D-glutamate ligase(ADP-forming) (rxn02008_c0), EC 6.3.2.9
   ATP + D-Glutamate + UDP-N-acetylmuramoyl-L-alanine -> H+ + ADP + Phosphate + UDP-N-acetylmuramoyl-L-alanyl-D-glutamate  (cytosol)
   Genes: OCPOBL_02175
   KEGG R02783; MetaNetX MNXR105038

3. UDP-N-acetylmuramoyl-L-alanyl-D-glutamate:(L)-meso-2,6-diaminoheptanedioate gamma-ligase (ADP-forming) (rxn02011_c0), EC 6.3.2.13
   ATP + meso-2,6-Diaminopimelate + UDP-N-acetylmuramoyl-L-alanyl-D-glutamate -> H+ + ADP + Phosphate + UDP-N-acetylmuramoyl-L-alanyl-D-gamma-glutamyl-meso-2-6-diaminopimelate  (cytosol)
   Genes: OCPOBL_02075
   KEGG R02788; MetaNetX MNXR107722

4. Phosphoenolpyruvate:UDP-N-acetyl-D-glucosamine 1-carboxyvinyl-transferase (rxn00461_c0), EC 2.5.1.7
   Phosphoenolpyruvate + UDP-N-acetylglucosamine -> Phosphate + UDP-N-acetylglucosamine enolpyruvate  (cytosol)
   Genes: OCPOBL_02185 or OCPOBL_18440
   KEGG R00660; MetaNetX MNXR105032

5. UDP-N-acetylmuramate:NADP+ oxidoreductase (rxn02284_c0), EC 1.3.1.98, 1.1.1.158
   H+ + NADH + UDP-N-acetylglucosamine enolpyruvate -> NAD + UDP-MurNAc  (cytosol)
   Genes: OCPOBL_24645
   MetaNetX MNXR108012

6. UDP-N-acetylmuramate:L-alanine ligase (ADP-forming) (rxn02286_c0), EC 6.3.2.8
   ATP + L-Alanine + UDP-MurNAc -> H+ + ADP + Phosphate + UDP-N-acetylmuramoyl-L-alanine  (cytosol)
   Genes: OCPOBL_22150
   MetaNetX MNXR105039

7. UDP-N-acetylmuramate:NADP+ oxidoreductase (rxn02285_c0), EC 1.3.1.98, 1.1.1.158
   H+ + NADPH + UDP-N-acetylglucosamine enolpyruvate -> NADP + UDP-MurNAc  (cytosol)
   Genes: OCPOBL_24645
   MetaNetX MNXR105041

8. D-AlanineD-Alanine ligase (ADP-forming) (rxn00851_c0), EC 6.3.2.4
   ATP + 2 D-Alanine -> H+ + ADP + Phosphate + Ala-Ala  (cytosol)
   Genes: OCPOBL_21795
   KEGG R01150; MetaNetX MNXR95678

Genes: OCPOBL_22020, OCPOBL_02185, OCPOBL_18440, OCPOBL_21795, OCPOBL_02175, OCPOBL_02075, OCPOBL_24645, OCPOBL_22150